Stickland Reaction in an organism or community that the file does not name
Subsystem of NP_bin_29_pep (JianfengLiu1/Biohydrogen_GEMs_iMeta), a genome-scale metabolic model of an organism or community that the file does not name. It holds 5 reactions and 6 genes.
The model file names no subsystems; reactions are grouped by the subsystem or pathway that their identifiers have in BiGG, VMH, KEGG or MetaCyc, so a group may be only a fragment of its pathway.

- 2-Oxoglutarate + D-Alanine <-> D-Glutamate + Pyruvate in the cytosol. D-alanine transaminase (EC 2.6.1.21), encoded by NP_bin_29_GM000436.
- Glycine betaine + Phosphate + Reduced thioredoxin + H+ -> Acetyl phosphate + H2O + Trimethylamine + Oxidized thioredoxin in the cytosol. SR5, encoded by NP_bin_29_GM001279 or (NP_bin_29_GM001280 and NP_bin_29_GM001284).
- 3-Methyl-2-oxobutanoate + CoA + Oxidized ferredoxin -> CO2 + Reduced ferredoxin + H+ + Isobutyryl-CoA in the cytosol. VOR2bE, encoded by NP_bin_29_GM001563.
- Isobutyryl-CoA + Phosphate -> CoA + Isobutanoylphosphate in the cytosol. PIBT, encoded by NP_bin_29_GM001560.
- ADP + H+ + Isobutanoylphosphate -> ATP + Isobutyric acid in the cytosol. SR3, no gene assigned.

Genes: NP_bin_29_GM000436, NP_bin_29_GM001560, NP_bin_29_GM001279, NP_bin_29_GM001280, NP_bin_29_GM001284, NP_bin_29_GM001563